One subsystem of mko_add_from_modelseed (xinlia/BuildGEM), a genome-scale metabolic model of Methylomonas koyamae: 22 reactions.
The model file names no subsystems; reactions are grouped by the subsystem or pathway that their identifiers have in BiGG, VMH, KEGG or MetaCyc, so a group may be only a fragment of its pathway.

1. chorismate:L-glutamine aminotransferase, EC 2.6.1.85
   L-Glutamine + Chorismate => ADC + L-Glutamate  (cytosol)

2. Tetrahydrofolyl-[Glu](n):L-glutamate gamma-ligase (ADP-forming), EC 6.3.2.17
   ATP + L-Glutamate <=> THF-L-glutamate + ADP + Phosphate  (cytosol)

3. Tetrahydrofolate:L-glutamate gamma-ligase (ADP-forming), EC 6.3.2.17
   ATP + L-Glutamate + Tetrahydrofolate <=> ADP + Phosphate + H+ + THF-L-glutamate  (cytosol)

4. 7,8-dihydropteroate:L-glutamate ligase (ADP-forming), EC 6.3.2.12, 6.3.2.17
   Dihydropteroate + ATP + L-Glutamate => ADP + Phosphate + H+ + Dihydrofolate  (cytosol)

5. tetrahydromethanopterin:alpha-L-glutamate ligase (ADP-forming), EC 6.3.2.33
   ATP + L-Glutamate + H4MPT => tetrahydrosarcinapterin + ADP + Phosphate + H+  (cytosol)

6. 4-amino-4-deoxychorismate pyruvate-lyase, EC 4.1.3.38
   ADC => ABEE + Pyruvate + H+  (cytosol)

7. 2-amino-4-hydroxy-6-hydroxymethyl-7,8-dihydropteridine-diphosphate:4-aminobenzoate 2-amino-4-hydroxydihydropteridine-6-methenyltransferase, EC 2.5.1.15
   2-Amino-4-hydroxy-6-hydroxymethyl-7-8-dihydropteridinediphosphate + ABEE => PPi + Dihydropteroate  (cytosol)

8. 2-amino-4-hydroxy-6-hydroxymethyl-7,8-dihydropteridine:4-aminobenzoate 2-amino-4-hydroxydihydropteridine-6-methenyltransferase, EC 2.5.1.15
   6-hydroxymethyl dihydropterin + ABEE => H2O + Dihydropteroate  (cytosol)

9. 2-Amino-4-hydroxy-6-(erythro-1,2,3-trihydroxypropyl) dihydropteridine triphosphate hydrolase, EC 3.5.4.16
   7,8-Dihydroneopterin 3'-triphosphate + H2O => 2,5-Diamino-6-(5'-triphosphoryl-3',4'-trihydroxy-2'-oxopentyl)- amino-4-oxopyrimidine  (cytosol)

10. 2-Amino-4-hydroxy-6-(erythro-1,2,3-trihydroxypropyl) dihydropteridine triphosphate phosphohydrolase (alkaline optimum), EC 3.1.3.1
   3 H2O + 7,8-Dihydroneopterin 3'-triphosphate => 3 Phosphate + 2 H+ + Dihydroneopterin  (cytosol)

11. 2-amino-4-hydroxy-6-(D-erythro-1,2,3-trihydroxypropyl)-7,8-dihydropteridine glycolaldehyde-lyase, EC 4.1.2.25
   Dihydroneopterin => Glycolaldehyde + 6-hydroxymethyl dihydropterin  (cytosol)

12. ATP:2-amino-4-hydroxy-6-hydroxymethyl-7,8-dihydropteridine 6'-pyrophosphotransferase, EC 2.7.6.3
   ATP + 6-hydroxymethyl dihydropterin => AMP + 2 H+ + 2-Amino-4-hydroxy-6-hydroxymethyl-7-8-dihydropteridinediphosphate  (cytosol)

13. 2-amino-4-hydroxy-6-(erythro-1,2,3-trihydroxypropyl) dihydropteridine triphosphate lyase, EC 4.2.3.12
   7,8-Dihydroneopterin 3'-triphosphate => Triphosphate + 6-Pyruvoyltetrahydropterin  (cytosol)

14. GTP 8,9-lyase (cyclic pyranopterin monophosphate-forming), EC 4.1.99.18
   H2O + GTP => 8-amino-2,12,12-trihydroxy-4,4a,5a,6,9,10,11,11a,12,12a-decahydro-[1,3,2]dioxaphosphinino[4',5':5,6]pyrano[3,2-g]pteridine 2-oxide + PPi + H+  (cytosol)

15. R09395
   2 S-donor + 8-amino-2,12,12-trihydroxy-4,4a,5a,6,9,10,11,11a,12,12a-decahydro-[1,3,2]dioxaphosphinino[4',5':5,6]pyrano[3,2-g]pteridine 2-oxide => Molybdopterin + 2 H+  (cytosol)

16. 7,8-dihydroneopterin 3'-triphosphate acetaldehyde-lyase (6-carboxy-5,6,7,8-tetrahydropterin and triphosphate-forming), EC 4.1.2.50
   H2O + 7,8-Dihydroneopterin 3'-triphosphate => 2-amino-4-oxo-3,4,5,6,7,8-hexahydropteridine-6-carboxylate + H+ + Acetaldehyde + Triphosphate  (cytosol)

17. 6-carboxy-5,6,7,8-tetrahydropterin ammonia-lyase, EC 4.3.99.3
   H+ + 2-amino-4-oxo-3,4,5,6,7,8-hexahydropteridine-6-carboxylate => 2-amino-4-oxo-4,7-dihydro-3H-pyrrolo[2,3-d]pyrimidine-5-carboxylate + NH3  (cytosol)

18. 7-carboxy-7-carbaguanine:ammonia ligase (ADP-forming), EC 6.3.4.20
   ATP + NH3 + 2-amino-4-oxo-4,7-dihydro-3H-pyrrolo[2,3-d]pyrimidine-5-carboxylate => 7-Cyano-7-deazaguanine + H2O + ADP + Phosphate + H+  (cytosol)

19. 7-aminomethyl-7-carbaguanine:NADP+ oxidoreductase, EC 1.7.1.13
   Base Q + 2 NADP => 2 NADPH + 3 H+ + 7-Cyano-7-deazaguanine  (cytosol)

20. GTP 8,9-hydrolase, EC 3.5.4.16
   H2O + GTP => H+ + Formamidopyrimidine nucleoside triphosphate  (cytosol)

21. formamidopyrimidine nucleoside triphosphate amidohydrolase, EC 3.5.4.16
   Formamidopyrimidine nucleoside triphosphate + H2O => Formate + H+ + 2,5-Diaminopyrimidine nucleoside triphosphate  (cytosol)

22. 2,5-Diaminopyrimidine nucleoside triphosphate mutase, EC 3.5.4.16
   2,5-Diaminopyrimidine nucleoside triphosphate => 2,5-Diamino-6-(5'-triphosphoryl-3',4'-trihydroxy-2'-oxopentyl)- amino-4-oxopyrimidine  (cytosol)

Subsystem: Folate biosynthesis